Transport, Inner Membrane in Escherichia coli str. K-12 substr. MG1655 (part 2 of 2)
Subsystem of iML1515 (Training Subset) (meilerlab/ChemGIME), a genome-scale metabolic model of Escherichia coli str. K-12 substr. MG1655. It holds 258 reactions and 261 genes.
The model file names no subsystems; reactions are grouped by the subsystem or pathway that their identifiers have in BiGG, VMH, KEGG or MetaCyc, so a group may be only a fragment of its pathway.

- ATP [cytosol] + Glycerophosphoglycerol [periplasm] + H2O [cytosol] => ADP [cytosol] + Glycerophosphoglycerol [cytosol] + H+ [cytosol] + Phosphate [cytosol]. Sn-glycerol-3-phosphoglycerol transport via ABC system (periplasm), encoded by ugpC [b3450] and ugpE [b3451] and ugpB [b3453] and ugpA [b3452]. MetaNetX MNXR99885.
- ATP [cytosol] + Sn-Glycero-3-phospho-1-inositol [periplasm] + H2O [cytosol] => ADP [cytosol] + Sn-Glycero-3-phospho-1-inositol [cytosol] + H+ [cytosol] + Phosphate [cytosol]. Sn-glycerol-3-phosphoethanolamine transport via ABC system (periplasm), encoded by ugpC [b3450] and ugpE [b3451] and ugpB [b3453] and ugpA [b3452]. MetaNetX MNXR99887.
- 2-Acyl-sn-glycero-3-phosphoglycerol (n-C14:1) [periplasm] => 2-Acyl-sn-glycero-3-phosphoglycerol (n-C14:1) [cytosol]. 2-Acyl-sn-glycero-3-phosphoglycerol (n-C14:1) transporter via facilitated diffusion (periplasm), encoded by lplT [b2835]. MetaNetX MNXR94766.
- ATP [cytosol] + H2O [cytosol] + Phosphatidylglycerol (dihexadec-9-enoyl, n-C16:1) [cytosol] => Phosphatidylglycerol (dihexadec-9-enoyl, n-C16:1) [periplasm] + ADP [cytosol] + H+ [cytosol] + Phosphate [cytosol]. Phosphatidylglycerol transport via ABC system (n-C16:1, periplasm), encoded by msbA [b0914]. MetaNetX MNXR102520.
- Phosphatidylglycerophosphate (didodecanoyl, n-C12:0) [cytosol] + ATP [cytosol] + H2O [cytosol] => Phosphatidylglycerophosphate (didodecanoyl, n-C12:0) [periplasm] + ADP [cytosol] + H+ [cytosol] + Phosphate [cytosol]. Phosphatidylglycerophosphate transport via ABC system (n-C12:0, periplasm), encoded by msbA [b0914]. MetaNetX MNXR102550.
- Phosphatidylglycerophosphate (dihexadec-9-enoyl, n-C16:1) [cytosol] + ATP [cytosol] + H2O [cytosol] => Phosphatidylglycerophosphate (dihexadec-9-enoyl, n-C16:1) [periplasm] + ADP [cytosol] + H+ [cytosol] + Phosphate [cytosol]. Phosphatidylglycerophosphate transport via ABC system (n-C16:1, periplasm), encoded by msbA [b0914]. MetaNetX MNXR102554.
- Phosphatidylglycerophosphate (dioctadec-11-enoyl, n-C18:1) [cytosol] + ATP [cytosol] + H2O [cytosol] => Phosphatidylglycerophosphate (dioctadec-11-enoyl, n-C18:1) [periplasm] + ADP [cytosol] + H+ [cytosol] + Phosphate [cytosol]. Phosphatidylglycerophosphate transport via ABC system (n-C18:1, periplasm), encoded by msbA [b0914]. MetaNetX MNXR102558.
- 1,2-didodecanoyl-sn-glycerol 3-phosphate [cytosol] + ATP [cytosol] + H2O [cytosol] => 1,2-didodecanoyl-sn-glycerol 3-phosphate [periplasm] + ADP [cytosol] + H+ [cytosol] + Phosphate [cytosol]. Phosphatidate transport via ABC system (n-C12:0, periplasm), encoded by msbA [b0914]. MetaNetX MNXR102304.
- H+ [periplasm] + Uracil [periplasm] => H+ [cytosol] + Uracil [cytosol]. Uracil transport in via proton symport (periplasm), encoded by uraA [b2497] or rutG [b1006]. Rhea 29242, 29239; MetaNetX MNXR105148.
- D-Alanyl-D-alanine [periplasm] + ATP [cytosol] + H2O [cytosol] => ADP [cytosol] + D-Alanyl-D-alanine [cytosol] + H+ [cytosol] + Phosphate [cytosol]. D-alanyl-D-alanine (DalaDala) transport via ABC system (periplasm), encoded by (dppA [b3544] and dppC [b3542] and dppB [b3543] and dppF [b3540] and dppD [b3541]) or (ddpA [b1487] and ddpB [b1486] and ddpF [b1483] and ddpC [b1485] and ddpD [b1484]). MetaNetX MNXR95677.
- H+ [periplasm] + Hexanoate (n-C6:0) [periplasm] <=> H+ [cytosol] + Hexanoate (n-C6:0) [cytosol]. Hexanoate transport via proton symport, reversible (periplasm), encoded by atoE [b2223]. MetaNetX MNXR100622.
- ATP [cytosol] + Sn-Glycero-3-phosphoethanolamine [periplasm] + H2O [cytosol] => ADP [cytosol] + Sn-Glycero-3-phosphoethanolamine [cytosol] + H+ [cytosol] + Phosphate [cytosol]. Sn-glycerol-3-phosphoethanolamine transport via ABC system (periplasm), encoded by ugpC [b3450] and ugpE [b3451] and ugpB [b3453] and ugpA [b3452]. MetaNetX MNXR99883.
- ATP [cytosol] + Sn-Glycero-3-phosphocholine [periplasm] + H2O [cytosol] => ADP [cytosol] + Sn-Glycero-3-phosphocholine [cytosol] + H+ [cytosol] + Phosphate [cytosol]. Sn-glycerol-3-phosphocholine transport via ABC system (periplasm), encoded by ugpC [b3450] and ugpE [b3451] and ugpB [b3453] and ugpA [b3452]. MetaNetX MNXR99873.
- ATP [cytosol] + H2O [cytosol] + 1,2-dioctadec-11-enoyl-sn-glycerol 3-phosphate [cytosol] => 1,2-dioctadec-11-enoyl-sn-glycerol 3-phosphate [periplasm] + ADP [cytosol] + H+ [cytosol] + Phosphate [cytosol]. Phosphatidate transport via ABC system (n-C18:1, periplasm), encoded by msbA [b0914]. MetaNetX MNXR102310.
- L-Prolinylglycine [periplasm] + ATP [cytosol] + H2O [cytosol] => ADP [cytosol] + H+ [cytosol] + Phosphate [cytosol] + L-Prolinylglycine [cytosol]. L-Prolinylglycine (Pro-Gly) transport via ABC system (periplasm), encoded by dppA [b3544] and dppC [b3542] and dppF [b3540] and dppD [b3541] and dppB [b3543]. MetaNetX MNXR103190.
- 2-Acyl-sn-glycero-3-phosphoglycerol (n-C16:0) [periplasm] => 2-Acyl-sn-glycero-3-phosphoglycerol (n-C16:0) [cytosol]. 2-Acyl-sn-glycero-3-phosphoglycerol (n-C16:0) transporter via facilitated diffusion (periplasm), encoded by lplT [b2835]. MetaNetX MNXR94767.
- H+ [periplasm] + D-Lactate [periplasm] <=> H+ [cytosol] + D-Lactate [cytosol]. D-lactate transport via proton symport (periplasm), encoded by lldP [b3603] or glcA [b2975]. MetaNetX MNXR97838.
- D-Fructose [periplasm] + Phosphoenolpyruvate [cytosol] => D-Fructose 6-phosphate [cytosol] + Pyruvate [cytosol]. Fructose transport via PEP:Pyr PTS (f6p generating) (periplasm), encoded by manY [b1818] and manX [b1817] and ptsI [b2416] and manZ [b1819] and ptsH [b2415]. MetaNetX MNXR99662.
- Phosphatidylglycerophosphate (ditetradecanoyl, n-C14:0) [cytosol] + ATP [cytosol] + H2O [cytosol] => ADP [cytosol] + H+ [cytosol] + Phosphatidylglycerophosphate (ditetradecanoyl, n-C14:0) [periplasm] + Phosphate [cytosol]. Phosphatidylglycerophosphate transport via ABC system (n-C14:0, periplasm), encoded by msbA [b0914]. MetaNetX MNXR102551.
- D-Glucose 6-phosphate [periplasm] + 2 Phosphate [cytosol] => D-Glucose 6-phosphate [cytosol] + 2 Phosphate [periplasm]. Glucose-6-phosphate transport via phosphate antiport (periplasm), encoded by uhpT [b3666]. MetaNetX MNXR99913.
- Hydrogen [periplasm] <=> Hydrogen [cytosol]. Hydrogen transport diffusion (periplasm), spontaneous (no gene). MetaNetX MNXR100495.
- D-Glucosamine [periplasm] + Phosphoenolpyruvate [cytosol] => D-Glucosamine 6-phosphate [cytosol] + Pyruvate [cytosol]. D-glucosamine transport via PEP:Pyr PTS (periplasm), encoded by ptsH [b2415] and ptsI [b2416] and manZ [b1819] and manX [b1817] and manY [b1818]. MetaNetX MNXR100034.
- ATP [cytosol] + H2O [cytosol] + KDO(2)-lipid IV(A) [cytosol] => KDO(2)-lipid IV(A) [periplasm] + ADP [cytosol] + H+ [cytosol] + Phosphate [cytosol]. KDO(2)-lipid IV A transport via ABC system (periplasm), encoded by msbA [b0914]. Rhea 35248, 35249; MetaNetX MNXR100899.
- D-Fructose 6-phosphate [periplasm] + 2 Phosphate [cytosol] => D-Fructose 6-phosphate [cytosol] + 2 Phosphate [periplasm]. Fructose-6-phosphate transport via phosphate antiport (periplasm), encoded by uhpT [b3666]. MetaNetX MNXR99079.
- D-Glucosamine 6-phosphate [periplasm] + 2 Phosphate [cytosol] => D-Glucosamine 6-phosphate [cytosol] + 2 Phosphate [periplasm]. D-Glucosamine 6-phosphate transport via phosphate antiport (periplasm), encoded by uhpT [b3666]. MetaNetX MNXR100032.
- ATP [cytosol] + H2O [cytosol] + Phosphatidylethanolamine (ditetradec-7-enoyl, n-C14:1) [cytosol] => ADP [cytosol] + H+ [cytosol] + Phosphatidylethanolamine (ditetradec-7-enoyl, n-C14:1) [periplasm] + Phosphate [cytosol]. Phosphatidylethanolamine transport via ABC system (n-C14:1, periplasm), encoded by msbA [b0914]. MetaNetX MNXR102443.
- ATP [cytosol] + H2O [cytosol] + Phosphatidylethanolamine (dihexadec-9enoyl, n-C16:1) [cytosol] => ADP [cytosol] + H+ [cytosol] + Phosphatidylethanolamine (dihexadec-9enoyl, n-C16:1) [periplasm] + Phosphate [cytosol]. Phosphatidylethanolamine transport via ABC system (n-C16:1, periplasm), encoded by msbA [b0914]. MetaNetX MNXR102445.
- ATP [cytosol] + H2O [cytosol] + Phosphatidylglycerol (ditetradecanoyl, n-C14:0) [cytosol] => ADP [cytosol] + H+ [cytosol] + Phosphatidylglycerol (ditetradecanoyl, n-C14:0) [periplasm] + Phosphate [cytosol]. Phosphatidylglycerol transport via ABC system (n-C14:0, periplasm), encoded by msbA [b0914]. MetaNetX MNXR102517.
- ATP [cytosol] + H2O [cytosol] + Phosphatidylglycerol (ditetradec-7-enoyl, n-C14:1) [cytosol] => ADP [cytosol] + H+ [cytosol] + Phosphatidylglycerol (ditetradec-7-enoyl, n-C14:1) [periplasm] + Phosphate [cytosol]. Phosphatidylglycerol transport via ABC system (n-C14:1, periplasm), encoded by msbA [b0914]. MetaNetX MNXR102518.
- ATP [cytosol] + H2O [cytosol] + Phosphatidylglycerol (dioctadecanoyl, n-C18:0) [cytosol] => ADP [cytosol] + H+ [cytosol] + Phosphatidylglycerol (dioctadecanoyl, n-C18:0) [periplasm] + Phosphate [cytosol]. Phosphatidylglycerol transport via ABC system (n-C18:0, periplasm), encoded by msbA [b0914]. MetaNetX MNXR102521.
- ATP [cytosol] + H2O [cytosol] + Phosphatidylglycerol (dioctadec-11-enoyl, n-C18:1) [cytosol] => ADP [cytosol] + H+ [cytosol] + Phosphatidylglycerol (dioctadec-11-enoyl, n-C18:1) [periplasm] + Phosphate [cytosol]. Phosphatidylglycerol transport via ABC system (n-C18:1, periplasm), encoded by msbA [b0914]. MetaNetX MNXR102524.
- ATP [cytosol] + H2O [cytosol] + Phosphatidylglycerophosphate (ditetradec-7-enoyl, n-C14:1) [cytosol] => ADP [cytosol] + H+ [cytosol] + Phosphatidylglycerophosphate (ditetradec-7-enoyl, n-C14:1) [periplasm] + Phosphate [cytosol]. Phosphatidylglycerophosphate transport via ABC system (n-C14:1, periplasm), encoded by msbA [b0914]. MetaNetX MNXR102552.
- ATP [cytosol] + H2O [cytosol] + Phosphatidylglycerophosphate (dihexadecanoyl, n-C16:0) [cytosol] => Phosphatidylglycerophosphate (dihexadecanoyl, n-C16:0) [periplasm] + ADP [cytosol] + H+ [cytosol] + Phosphate [cytosol]. Phosphatidylglycerophosphate transport via ABC system (n-C16:0, periplasm), encoded by msbA [b0914]. MetaNetX MNXR102553.
- ATP [cytosol] + H2O [cytosol] + Phosphatidylglycerophosphate (dioctadecanoyl, n-C18:0) [cytosol] => Phosphatidylglycerophosphate (dioctadecanoyl, n-C18:0) [periplasm] + ADP [cytosol] + H+ [cytosol] + Phosphate [cytosol]. Phosphatidylglycerophosphate transport via ABC system (n-C18:0, periplasm), encoded by msbA [b0914]. MetaNetX MNXR102555.
- ATP [cytosol] + H2O [cytosol] + 1,2-ditetradecanoyl-sn-glycerol 3-phosphate [cytosol] => ADP [cytosol] + H+ [cytosol] + 1,2-ditetradecanoyl-sn-glycerol 3-phosphate [periplasm] + Phosphate [cytosol]. Phosphatidate transport via ABC system (n-C14:0, periplasm), encoded by msbA [b0914]. MetaNetX MNXR102305.
- ATP [cytosol] + H2O [cytosol] + Phosphatidylglycerol (didodecanoyl, n-C12:0) [cytosol] => ADP [cytosol] + H+ [cytosol] + Phosphatidylglycerol (didodecanoyl, n-C12:0) [periplasm] + Phosphate [cytosol]. Phosphatidylglycerol transport via ABC system (n-C12:0, periplasm), encoded by msbA [b0914]. MetaNetX MNXR102516.
- ATP [cytosol] + H2O [cytosol] + Phosphatidylethanolamine (ditetradecanoyl, n-C14:0) [cytosol] => ADP [cytosol] + H+ [cytosol] + Phosphatidylethanolamine (ditetradecanoyl, n-C14:0) [periplasm] + Phosphate [cytosol]. Phosphatidylethanolamine transport via ABC system (n-C14:0, periplasm), encoded by msbA [b0914]. MetaNetX MNXR102442.
- 2-Acyl-sn-glycero-3-phosphoethanolamine (n-C14:0) [periplasm] => 2-Acyl-sn-glycero-3-phosphoethanolamine (n-C14:0) [cytosol]. 2-Acyl-sn-glycero-3-phosphoethanolamine (n-C14:0) transporter via facilitated diffusion (periplasm), encoded by lplT [b2835]. MetaNetX MNXR94751.
- 2-Acyl-sn-glycero-3-phosphoethanolamine (n-C16:0) [periplasm] => 2-Acyl-sn-glycero-3-phosphoethanolamine (n-C16:0) [cytosol]. 2-Acyl-sn-glycero-3-phosphoethanolamine (n-C16:0) transporter via facilitated diffusion (periplasm), encoded by lplT [b2835]. MetaNetX MNXR94753.
- 2-Acyl-sn-glycero-3-phosphoethanolamine (n-C14:1) [periplasm] => 2-Acyl-sn-glycero-3-phosphoethanolamine (n-C14:1) [cytosol]. 2-Acyl-sn-glycero-3-phosphoethanolamine (n-C14:1) transporter via facilitated diffusion (periplasm), encoded by lplT [b2835]. MetaNetX MNXR94752.
- ATP [cytosol] + H2O [cytosol] + 1,2-ditetradec-7-enoyl-sn-glycerol 3-phosphate [cytosol] => ADP [cytosol] + H+ [cytosol] + 1,2-ditetradec-7-enoyl-sn-glycerol 3-phosphate [periplasm] + Phosphate [cytosol]. Phosphatidate transport via ABC system (n-C14:1, periplasm), encoded by msbA [b0914]. MetaNetX MNXR102306.
- ATP [cytosol] + H2O [cytosol] + 1,2-dihexadec-9-enoyl-sn-glycerol 3-phosphate [cytosol] => ADP [cytosol] + H+ [cytosol] + 1,2-dihexadec-9-enoyl-sn-glycerol 3-phosphate [periplasm] + Phosphate [cytosol]. Phosphatidate transport via ABC system (n-C16:1, periplasm), encoded by msbA [b0914]. MetaNetX MNXR102308.
- ATP [cytosol] + H2O [cytosol] + 1,2-dioctadecanoyl-sn-glycerol 3-phosphate [cytosol] => ADP [cytosol] + H+ [cytosol] + 1,2-dioctadecanoyl-sn-glycerol 3-phosphate [periplasm] + Phosphate [cytosol]. Phosphatidate transport via ABC system (n-C18:0, periplasm), encoded by msbA [b0914]. MetaNetX MNXR102309.
- ATP [cytosol] + Cys Gly [periplasm] + H2O [cytosol] => ADP [cytosol] + Cys Gly [cytosol] + H+ [cytosol] + Phosphate [cytosol]. L-Cysteinylglycine (Cys-Gly) transport via ABC system (periplasm), encoded by dppA [b3544] and dppC [b3542] and dppB [b3543] and dppF [b3540] and dppD [b3541]. MetaNetX MNXR96656.
- ATP [cytosol] + H2O [cytosol] + Phosphatidylethanolamine (dioctadec-11-enoyl, n-C18:1) [cytosol] => ADP [cytosol] + H+ [cytosol] + Phosphatidylethanolamine (dioctadec-11-enoyl, n-C18:1) [periplasm] + Phosphate [cytosol]. Phosphatidylethanolamine transport via ABC system (n-C18:1, periplasm), encoded by msbA [b0914]. MetaNetX MNXR102459.
- Fused thiol:disulfide interchange protein (reduced) [cytosol] + Periplasmic disulfide isomerase/thiol-disulphide oxidase (oxidized) [periplasm] => Fused thiol:disulfide interchange protein (oxidized) [cytosol] + Periplasmic disulfide isomerase/thiol-disulphide oxidase (reduced) [periplasm]. Thiol:disulfide reductase (DsbG), encoded by dsbG [b0604] and dsbD [b4136]. MetaNetX MNXR104765.
- ATP [cytosol] + Reduced glutathione [cytosol] + H2O [cytosol] => ADP [cytosol] + Reduced glutathione [periplasm] + H+ [cytosol] + Phosphate [cytosol]. Glutathione export via ABC system (cytoplasm to periplasm), encoded by cydC [b0886] and cydD [b0887]. Rhea 29788, 29791; MetaNetX MNXR100447.
- 5-Dehydro-D-gluconate [periplasm] + H+ [periplasm] <=> 5-Dehydro-D-gluconate [cytosol] + H+ [cytosol]. 5-Dehydro-D-gluconate transport via proton symport, reversible (periplasm), encoded by idnT [b4265]. Rhea 28820, 28822; MetaNetX MNXR95066.
- D-Galactonate [periplasm] + H+ [periplasm] => D-Galactonate [cytosol] + H+ [cytosol]. D-galactonate transport via proton symport (periplasm), encoded by dgoT [b3691]. Rhea 29836, 29838; MetaNetX MNXR99960.
- H+ [periplasm] + D-Serine [periplasm] => H+ [cytosol] + D-Serine [cytosol]. D-serine transport in via proton symport (periplasm), encoded by cycA [b4208]. MetaNetX MNXR97798.
- 2 H+ [periplasm] + D-Malate [periplasm] => 2 H+ [cytosol] + D-Malate [cytosol]. D-Malate transport via proton symport (2 H) (periplasm), encoded by dctA [b3528]. Rhea 28715, 28716; MetaNetX MNXR101340.
- Fructoselysine [periplasm] + H+ [periplasm] => Fructoselysine [cytosol] + H+ [cytosol]. Fructoselysine transport via proton symport (periplasm), encoded by frlA [b3370]. MetaNetX MNXR99656.
- Psicoselysine [periplasm] + H+ [periplasm] => H+ [cytosol] + Psicoselysine [cytosol]. Psicoselysine transport via proton symport (periplasm), encoded by frlA [b3370]. MetaNetX MNXR103227.
- H+ [periplasm] + L-Lysine [periplasm] => H+ [cytosol] + L-Lysine [cytosol]. L-lysine transport in via proton symport (periplasm), encoded by lysP [b2156]. Rhea 28913, 28914; MetaNetX MNXR101266.
- Beta-Alanine [periplasm] + H+ [periplasm] => Beta-Alanine [cytosol] + H+ [cytosol]. Beta-alanine transport in via proton symport (periplasm), encoded by cycA [b4208]. Rhea 29460, 29459; MetaNetX MNXR96212.
- D-Alanine [periplasm] + H+ [periplasm] => D-Alanine [cytosol] + H+ [cytosol]. D-alanine transport in via proton symport (periplasm), encoded by cycA [b4208]. Rhea 28903, 28904; MetaNetX MNXR97135.
- L-Galactonate [periplasm] + H+ [periplasm] => L-Galactonate [cytosol] + H+ [cytosol]. L-galactonate transport via proton symport (periplasm), encoded by lgoT [b4356]. Rhea 28823, 28824; MetaNetX MNXR99958.
- L-alanine-L-glutamate [periplasm] + H+ [periplasm] => L-alanine-L-glutamate [cytosol] + H+ [cytosol]. L-alanyl-L-glutamate transport in via proton symport (periplasm), encoded by dtpA [b1634] or dtpB [b3496] or dtpC [b4130] or dtpD [b0709]. Rhea 35131, 35132; MetaNetX MNXR101006.
- Methanol [periplasm] <=> Methanol [cytosol]. Methanol reversible transport via diffusion (periplasm), spontaneous (no gene). Rhea 34873, 34872; MetaNetX MNXR101464.
- Ethanol [periplasm] <=> Ethanol [cytosol]. Ethanol reversible transport via diffusion (periplasm), spontaneous (no gene). Rhea 35269, 35267; MetaNetX MNXR97980.
- 2 Deoxy D glucose [periplasm] + Phosphoenolpyruvate [cytosol] => 2 Deoxy D glucose 6 phosphate [cytosol] + Pyruvate [cytosol]. 2-Deoxy-D-glucose transport via PEP:Pyr PTS (periplasm), encoded by ptsH [b2415] and manX [b1817] and manZ [b1819] and ptsI [b2416] and manY [b1818].
- Arbutin [periplasm] + Phosphoenolpyruvate [cytosol] => Arbutin 6-phosphate [cytosol] + Pyruvate [cytosol]. Arbutin transport via PEP:Pyr PTS (periplasm), encoded by (bglF [b3722] and ptsI [b2416] and ptsH [b2415]) or (ascF [b2715] and ptsI [b2416] and ptsH [b2415]). Rhea 34944, 34945; MetaNetX MNXR95932.
- Dimethyl sulfoxide [periplasm] <=> Dimethyl sulfoxide [cytosol]. Dimethyl sulfoxide transport via diffusion (periplasm), spontaneous (no gene). Rhea 29700, 29701; MetaNetX MNXR97533.
- 2,3-Dioxo-L-gulonate [periplasm] + Sodium [periplasm] => 2,3-Dioxo-L-gulonate [cytosol] + Sodium [cytosol]. Na+/ 2,3-Dioxo-L-gulonate symport (periplasm), encoded by yiaM [b3577] and yiaO [b3579] and yiaN [b3578].
- D-tartrate [periplasm] + 3 H+ [periplasm] => 3 H+ [cytosol] + D-tartrate [cytosol]. D-tartrate transport via proton symport (3 H) (periplasm), encoded by dcuB [b4123]. MetaNetX MNXR104725.
- N,N'-diacetylchitobiose [periplasm] + Phosphoenolpyruvate [cytosol] => Diacetylchitobiose-6-phosphate [cytosol] + Pyruvate [cytosol]. Chitobiose transport via PEP:Pyr PTS (periplasm), encoded by chbB [b1738] and chbC [b1737] and chbA [b1736] and ptsH [b2415] and ptsI [b2416]. MetaNetX MNXR138170.
- Fluoride [cytosol] => Fluoride [periplasm]. F- efflux transport, encoded by crcB [b0624].
- Cholate c [cytosol] + H+ [periplasm] => Cholate c [periplasm] + H+ [cytosol]. Cholate transport via proton antiport, encoded by mdtM [b4337].
- 4-aminobenzoyl-glutamate [periplasm] + H+ [periplasm] <=> 4-aminobenzoyl-glutamate [cytosol] + H+ [cytosol]. P-aminobenzoyl glutamate:H+ symporter, encoded by abgT [b1336].
- L Cystine [cytosol] => L Cystine [periplasm]. Cystine efflux transport, encoded by yijE [b3943].
- FAD [cytosol] => FAD [periplasm]. FAD transporter, periplasm, encoded by yeeO [b1985].
- 4-Hydroxybenzoate [cytosol] + H+ [periplasm] => 4-Hydroxybenzoate [periplasm] + H+ [cytosol]. 4-hydroxybenzoate transport out via antiporter, encoded by aaeB [b3240] and aaeA [b3241].
- H+ [periplasm] + Lactose [periplasm] => H+ [cytosol] + Lactose [cytosol]. Lactose transport via proton symport (periplasm), encoded by lacY [b0343]. Rhea 28869, 28868; MetaNetX MNXR101025.
- H+ [periplasm] + L-Isoleucine [periplasm] => H+ [cytosol] + L-Isoleucine [cytosol]. L-isoleucine reversible transport via proton symport (periplasm), encoded by brnQ [b0401]. MetaNetX MNXR100822.
- Pseudouridine [periplasm] => Pseudouridine [cytosol]. Pseudouridine transport via permease, encoded by psuT [b2164].
- 1-O-methyl-Beta-D-glucuronate [periplasm] + H+ [periplasm] => 1-O-methyl-Beta-D-glucuronate [cytosol] + H+ [cytosol]. 1-O-methyl-Beta-D-glucuronate transport via proton symport (periplasm), encoded by uidB [b1616].
- FMN [cytosol] => FMN [periplasm]. FMN transporter, periplasm, encoded by yeeO [b1985].
- Cu+ [cytosol] => Cu+ [periplasm]. Copper transport out via permease (no H+), encoded by mscL [b3291] or mscK [b0465] or ynaI [b1330] or ybdG [b0577] or mscM [b4159] or mscS [b2924] or ybiO [b0808].
- H+ [periplasm] + Urate [periplasm] => H+ [cytosol] + Urate [cytosol]. Uric acid transporter, encoded by uacT [b2888].
- H+ [periplasm] + L-Valine [cytosol] => H+ [cytosol] + L-Valine [periplasm]. L-valine transport out via proton antiport (periplasm), encoded by (ygaH [b2683] and ygaZ [b2682]) or yjeH [b4141].
- L-Threonine [periplasm] + ATP [cytosol] + H2O [cytosol] => ADP [cytosol] + H+ [cytosol] + Phosphate [cytosol] + L-Threonine [cytosol]. L-threonine transport via ABC system (periplasm), encoded by livM [b3456] and livG [b3455] and livJ [b3460] and livH [b3457] and livF [b3454]. MetaNetX MNXR104849.
- H+ [periplasm] + L-Threonine [cytosol] => H+ [cytosol] + L-Threonine [periplasm]. L-threonine efflux transport via proton antiport (periplasm), encoded by rhtA [b0813] or rhtC [b3823]. Rhea 28997, 28998; MetaNetX MNXR104851.
- H+ [periplasm] + L-Threonine [periplasm] => H+ [cytosol] + L-Threonine [cytosol]. L-threonine reversible transport via proton symport (periplasm), encoded by tdcC [b3116]. Rhea 28886, 28885; MetaNetX MNXR104850.
- L-Tyrosine [periplasm] + H+ [periplasm] <=> L-Tyrosine [cytosol] + H+ [cytosol]. L-tyrosine reversible transport via proton symport (periplasm), encoded by tyrP [b1907] or aroP [b0112]. Rhea 28876, 28875; MetaNetX MNXR105003.
- L-Tyrosine [cytosol] => L-Tyrosine [periplasm]. L-tyrosine transport out (periplasm), encoded by yddG [b1473].
- L-Arabinose [periplasm] + H+ [periplasm] <=> L-Arabinose [cytosol] + H+ [cytosol]. L-arabinose transport via proton symport (periplasm), encoded by araE [b2841]. MetaNetX MNXR95936.
- L-Arabinose [cytosol] + H+ [periplasm] => L-Arabinose [periplasm] + H+ [cytosol]. L-arabinose transport via proton antiport (periplasm), encoded by ydeA [b1528]. MetaNetX MNXR95937.
- L-Arabinose [periplasm] + ATP [cytosol] + H2O [cytosol] => ADP [cytosol] + L-Arabinose [cytosol] + H+ [cytosol] + Phosphate [cytosol]. L-arabinose transport via ABC system (periplasm) (EC 3.6.3.17), encoded by araH [b4460] and araF [b1901] and araG [b1900]. MetaNetX MNXR95935.
- L-Alanine [periplasm] + ATP [cytosol] + H2O [cytosol] => ADP [cytosol] + L-Alanine [cytosol] + H+ [cytosol] + Phosphate [cytosol]. L-alanine transport via ABC system (periplasm), encoded by livF [b3454] and livM [b3456] and livG [b3455] and livJ [b3460] and livH [b3457]. MetaNetX MNXR95703.
- L-Alanine [cytosol] => L-Alanine [periplasm]. L-alanine export via facilited diffusion, encoded by alaE [b2670].
- L-Alanine [periplasm] + Sodium [periplasm] => L-Alanine [cytosol] + Sodium [cytosol]. L-alanine transport in via sodium symport (periplasm), encoded by yaaJ [b0007]. Rhea 29286, 29283; MetaNetX MNXR95692.
- L-Alanine [periplasm] + H+ [periplasm] => L-Alanine [cytosol] + H+ [cytosol]. L-alanine transport in via proton symport (periplasm), encoded by cycA [b4208] or dtpC [b4130]. Rhea 29446, 29444; MetaNetX MNXR95704.
- Choline [periplasm] + ATP [cytosol] + H2O [cytosol] => ADP [cytosol] + Choline [cytosol] + H+ [cytosol] + Phosphate [cytosol]. Choline transport via ABC system (periplasm), encoded by yehX [b2129] and yehW [b2128] and osmF [b2131] and yehY [b2130]. Rhea 38715, 38718; MetaNetX MNXR96691.
- Choline [cytosol] + H+ [periplasm] => Choline [periplasm] + H+ [cytosol]. Choline transport via proton antiport (periplasm), encoded by emrE [b0543].
- L-Cysteine [periplasm] + ATP [cytosol] + H2O [cytosol] => ADP [cytosol] + L-Cysteine [cytosol] + H+ [cytosol] + Phosphate [cytosol]. L-cysteine uptake via ABC system (periplasm) (EC 3.6.3.21), encoded by tcyL [b1918] and tcyJ [b1920] and tcyN [b1917]. Rhea 32798, 32796; MetaNetX MNXR97025.
- ATP [cytosol] + L-Cysteine [cytosol] + H2O [cytosol] => ADP [cytosol] + L-Cysteine [periplasm] + H+ [cytosol] + Phosphate [cytosol]. L-cysteine export via ABC system (cytoplasm to periplasm) (EC 3.6.3.21), encoded by cydD [b0887] and cydC [b0886]. Rhea 32796, 32797; MetaNetX MNXR97026.
- L-Cysteine [cytosol] => L-Cysteine [periplasm]. L-cysteine export via facilitated transport, encoded by eamB [b2578] or eamA [b1533]. Rhea 29655, 29656; MetaNetX MNXR97029.
- D-Carnitine [cytosol] + L-Carnitine [periplasm] => D-Carnitine [periplasm] + L-Carnitine [cytosol]. L-carnitine/D-carnitine antiporter (periplasm), encoded by caiT [b0040]. MetaNetX MNXR96909.
- D-Carnitine [periplasm] + H+ [periplasm] <=> D-Carnitine [cytosol] + H+ [cytosol]. D-carnitine outward transport (H+ antiport), encoded by proP [b4111]. MetaNetX MNXR96903.
- ATP [cytosol] + D-Carnitine [periplasm] + H2O [cytosol] => ADP [cytosol] + D-Carnitine [cytosol] + H+ [cytosol] + Phosphate [cytosol]. D-carnitine transport via ABC system (periplasm), encoded by proX [b2679] and proV [b2677] and proW [b2678]. MetaNetX MNXR96902.
- H+ [periplasm] + Melibiose [periplasm] => Melibiose [cytosol] + H+ [cytosol]. Melibiose transport in via symport (periplasm), encoded by melB [b4120] or lacY [b0343]. MetaNetX MNXR138587.
- H+ [periplasm] + Melibiose [cytosol] => H+ [cytosol] + Melibiose [periplasm]. Melibiose transport in via antiport (periplasm), encoded by ydeA [b1528]. MetaNetX MNXR138588.
- L-Methionine [periplasm] + ATP [cytosol] + H2O [cytosol] => ADP [cytosol] + H+ [cytosol] + L-Methionine [cytosol] + Phosphate [cytosol]. L-methionine transport via ABC system (periplasm), encoded by metI [b0198] and metQ [b0197] and metN [b0199]. Rhea 29780, 29779; MetaNetX MNXR101489.
- H+ [periplasm] + L-Methionine [cytosol] => H+ [cytosol] + L-Methionine [periplasm]. L-methionine tranport out via proton antiport (periplasm), encoded by leuE [b1798] or yjeH [b4141].
- H+ [cytosol] + Indole [cytosol] => H+ [periplasm] + Indole [periplasm]. Indole transport via proton symport, irreversible (periplasm), encoded by acrF [b3266] and acrE [b3265] and tolC [b3035]. Rhea 29228, 29227; MetaNetX MNXR100835.
- H+ [periplasm] + Indole [periplasm] => H+ [cytosol] + Indole [cytosol]. Indole transport via proton symport, reversible (periplasm), encoded by mtr [b3161]. Rhea 29228, 29227; MetaNetX MNXR100835.
- H+ [periplasm] + Inosine [periplasm] => H+ [cytosol] + Inosine [cytosol]. Inosine transport in via proton symport (periplasm), encoded by nupG [b2964] or xapB [b2406] or nupC [b2393]. Rhea 29965, 29964; MetaNetX MNXR100850.
- H+ [periplasm] + Inosine [cytosol] => H+ [cytosol] + Inosine [periplasm]. Inosine transport out via proton antiport (perisplasm), encoded by nepI [b3662].
- ATP [cytosol] + Glycine betaine [periplasm] + H2O [cytosol] => ADP [cytosol] + Glycine betaine [cytosol] + H+ [cytosol] + Phosphate [cytosol]. Glycine betaine transport via ABC system (periplasm), encoded by (osmF [b2131] and yehX [b2129] and yehY [b2130] and yehW [b2128]) or (proV [b2677] and proX [b2679] and proW [b2678]). Rhea 32784, 32785; MetaNetX MNXR100314.
- Glycine betaine [cytosol] + H+ [periplasm] => Glycine betaine [periplasm] + H+ [cytosol]. Glycine betaine transport via proton antiport (periplasm), encoded by emrE [b0543].
- Glycine betaine [periplasm] + H+ [periplasm] => Glycine betaine [cytosol] + H+ [cytosol]. Glycine betaine transport via proton symport (periplasm), encoded by yeaV [b1801] or proP [b4111]. MetaNetX MNXR100315.
- ATP [cytosol] + H2O [cytosol] + Spermidine [periplasm] => ADP [cytosol] + H+ [cytosol] + Phosphate [cytosol] + Spermidine [cytosol]. Spermidine transport via ABC system (periplasm) (EC 3.6.3.31), encoded by (potD [b1123] and potB [b1125] and potC [b1124] and potA [b1126]) or (ydcV [b1443] and ydcU [b1442] and ydcT [b1441] and ydcS [b1440]). Rhea 30000, 29999; MetaNetX MNXR104494.
- H+ [periplasm] + Spermidine [cytosol] => H+ [cytosol] + Spermidine [periplasm]. Spermidine transport out via proton antiport (periplasm), encoded by mdtJ [b1600] and mdtI [b1599]. Rhea 28737, 28738; MetaNetX MNXR104497.
- Manganese [periplasm] + H+ [periplasm] => Manganese [cytosol] + H+ [cytosol]. Manganese (Mn+2) transport in via proton symport (periplasm), encoded by mntH [b2392]. Rhea 29007, 29010; MetaNetX MNXR101681.
- Manganese [cytosol] => Manganese [periplasm]. Manganese transport in via permease (no H+), encoded by mntP [b1821].
- Guanosine [periplasm] + H+ [periplasm] => Guanosine [cytosol] + H+ [cytosol]. Guanosine transport in via proton symport (periplasm), encoded by nupG [b2964]. MetaNetX MNXR100434.
- Guanosine [cytosol] + H+ [periplasm] => Guanosine [periplasm] + H+ [cytosol]. Guanosine transport out via proton antiport (periplasm), encoded by nepI [b3662].
- H+ [periplasm] + L-Phenylalanine [periplasm] <=> H+ [cytosol] + L-Phenylalanine [cytosol]. L-phenylalanine reversible transport via proton symport (periplasm), encoded by pheP [b0576] or aroP [b0112]. Rhea 28926, 28923; MetaNetX MNXR102635.
- L-Phenylalanine [cytosol] => L-Phenylalanine [periplasm]. L-phenylalanine transport out (periplasm), encoded by yddG [b1473].
- Glycine [periplasm] + Sodium [periplasm] => Glycine [cytosol] + Sodium [cytosol]. Glycine transport in via sodium symport (periplasm), encoded by yaaJ [b0007]. MetaNetX MNXR100351.
- Glycine [cytosol] <=> Glycine [periplasm]. Glycine transport via facillitated diffusion, encoded by glpF [b3927].
- Glycine [periplasm] + H+ [periplasm] => Glycine [cytosol] + H+ [cytosol]. Glycine transport in via proton symport (periplasm), encoded by yeaV [b1801] or cycA [b4208]. Rhea 28901, 28902; MetaNetX MNXR100368.
- (2R,4S)-2-methyl-2,3,3,4-tetrahydroxytetrahydrofuran [cytosol] => (2R,4S)-2-methyl-2,3,3,4-tetrahydroxytetrahydrofuran [periplasm]. Quorum signal AI-2 exporter, encoded by tqsA [b1601].
- ATP [cytosol] + H2O [cytosol] + (2R,4S)-2-methyl-2,3,3,4-tetrahydroxytetrahydrofuran [periplasm] => ADP [cytosol] + H+ [cytosol] + (2R,4S)-2-methyl-2,3,3,4-tetrahydroxytetrahydrofuran [cytosol] + Phosphate [cytosol]. Autoinducer-2 ABC transporter, encoded by lsrB [b1516] and lsrA [b1513] and lsrD [b1515] and lsrC [b1514].
- H+ [periplasm] + L-Leucine [periplasm] => H+ [cytosol] + L-Leucine [cytosol]. L-leucine reversible transport via proton symport (periplasm), encoded by brnQ [b0401]. MetaNetX MNXR101055.
- H+ [periplasm] + L-Leucine [cytosol] => H+ [cytosol] + L-Leucine [periplasm]. L-leucine transport out via proton antiport (periplasm), encoded by leuE [b1798] or yjeH [b4141].
- L-Serine [cytosol] => L-Serine [periplasm]. L-serine export via facilitated transport, encoded by eamA [b1533].
- H+ [periplasm] + L-Serine [periplasm] => H+ [cytosol] + L-Serine [cytosol]. L-serine reversible transport via proton symport (periplasm), encoded by sdaC [b2796] or tdcC [b3116]. Rhea 28888, 28887; MetaNetX MNXR104352.